Valine, leucine and isoleucine degradation in Streptococcus suis
Subsystem of 1307.4627 (emmamglass/Bacterial_Pathogens_GENRE_Database), a genome-scale metabolic model of Streptococcus suis. It holds 12 reactions and 3 genes.
The model file names no subsystems; reactions are grouped by the subsystem or pathway that their identifiers have in BiGG, VMH, KEGG or MetaCyc, so a group may be only a fragment of its pathway.
The model names genes by KEGG entries, such as sst:SSUST3_0905. These are probably homologs, not this organism's own genes.

1. Valine Transaminase, EC 2.6.1.42, 2.6.1.6
   2-Oxoglutarate + L-Valine <=> L-Glutamate + 3-Methyl-2-oxobutanoate  (cytosol)
   Genes: sst:SSUST3_0905

2. Isoleucine Transaminase, EC 2.6.1.42
   2-Oxoglutarate + L-Isoleucine <=> L-Glutamate + 3MOP  (cytosol)
   Genes: sst:SSUST3_0905

3. BRANCHED-CHAINAMINOTRANSFERLEU-RXN, EC 2.6.1.42, 2.6.1.6, 2.6.1.67
   2-Oxoglutarate + L-Leucine <=> L-Glutamate + 4MOP  (cytosol)
   Genes: sst:SSUST3_0905

4. 3-methyl-2-oxobutanoate dehydrogenase, 4-Methyl-2-oxopentanoate transforming, EC 1.2.4.4
   4MOP + TPP + H+ <=> 3-Methyl-1-hydroxybutyl-TPP + CO2  (cytosol)
   Genes: vbs:EGM51_15505

5. rxn07433, EC 1.2.4.4
   Lipoamide + 3-Methyl-1-hydroxybutyl-TPP <=> S-(3-Methylbutanoyl)-dihydrolipoamide-E + TPP + H+  (cytosol)
   Genes: vbs:EGM51_15505

6. rxn07435, EC 1.2.4.4
   2-Methyl-1-hydroxybutyl-TPP + Lipoamide <=> S-(2-Methylbutanoyl)-dihydrolipoamide-E + TPP + H+  (cytosol)
   Genes: vbs:EGM51_15505

7. 3-methyl-2-oxobutanoate dehydrogenase, 3-Methyl-2-oxopentanoate transforming, EC 1.2.4.4
   3MOP + TPP + H+ <=> CO2 + 2-Methyl-1-hydroxybutyl-TPP  (cytosol)
   Genes: vbs:EGM51_15505

8. 3-methyl-2-oxobutanoate dehydrogenase, 2-Methyl-1-hydroxypropyl-ThPP transforming, EC 1.2.4.4
   2-Methyl-1-hydroxypropyl-TPP + Lipoamide <=> TPP + S-(2-Methylpropionyl)-dihydrolipoamide  (cytosol)
   Genes: vbs:EGM51_15505

9. 3-methyl-2-oxobutanoate dehydrogenase, EC 1.2.4.4
   TPP + H+ + 3-Methyl-2-oxobutanoate <=> CO2 + 2-Methyl-1-hydroxypropyl-TPP  (cytosol)
   Genes: vbs:EGM51_15505

10. (S)-3-Hydroxyisobutyryl-CoA hydro-lyase, EC 4.2.1.17
   Methacrylyl-CoA + H2O <=> (S)-3-Hydroxyisobutyryl-CoA  (cytosol)
   Genes: dex:HWD60_13890

11. Enoyl-Coa Hydratase, 3-Hydroxyisovaleryl-Coa Forming, EC 4.2.1.17
   Dimethylacryloyl-CoA + H2O <=> 3-Hydroxyisovaleryl-CoA  (cytosol)
   Genes: dex:HWD60_13890

12. Unsaturated Acyl-Coa Hydratase, EC 4.2.1.17
   2-methyl-3-hydroxy-butyryl-CoA <=> Tiglyl-CoA + H2O  (cytosol)
   Genes: dex:HWD60_13890

Genes: vbs:EGM51_15505, sst:SSUST3_0905, dex:HWD60_13890